GPB:bin_000083 (msysbio/microbetag): Alanine and Aspartate Metabolism
Organism: an organism or community that the file does not name
4 reactions and 4 genes.
The model file names no subsystems; reactions are grouped by the subsystem or pathway that their identifiers have in BiGG, VMH, KEGG or MetaCyc, so a group may be only a fragment of its pathway.

1. Alanine racemase (ALAR), EC 5.1.1.1
   L-Alanine ⇌ D-Alanine  (cytosol)
   Genes: GPB_bin_000083_GPB_bin_000083_contig_000001_1604

2. Aspartate racemase (ASPR), EC 5.1.1.13
   D-Aspartate ⇌ L-Aspartate  (cytosol)
   Genes: GPB_bin_000083_GPB_bin_000083_contig_000001_660

3. Asparagine synthase (glutamine-hydrolysing) (ASNS1), EC 6.3.5.4
   L-Aspartate + ATP + L-Glutamine + H2O → AMP + L-Asparagine + L-Glutamate + H+ + Diphosphate  (cytosol)
   Genes: GPB_bin_000083_GPB_bin_000083_contig_000001_1302 or GPB_bin_000083_GPB_bin_000083_contig_000001_285

4. L-asparaginase (ASNN), EC 3.5.1.1, 3.5.1.38, 3.5.5.4
   L-Asparagine + H2O → L-Aspartate + Ammonium  (cytosol)
   Genes: GPB_bin_000083_GPB_bin_000083_contig_000001_285

Genes: GPB_bin_000083_GPB_bin_000083_contig_000001_1604, GPB_bin_000083_GPB_bin_000083_contig_000001_285, GPB_bin_000083_GPB_bin_000083_contig_000001_1302, GPB_bin_000083_GPB_bin_000083_contig_000001_660